One subsystem of BF_SR_Cellulose (itsamit/BovineGut), a genome-scale metabolic model of an organism or community that the file does not name: 24 reactions and 46 genes.
The model file names no subsystems; reactions are grouped by the subsystem or pathway that their identifiers have in BiGG, VMH, KEGG or MetaCyc, so a group may be only a fragment of its pathway.

1. maltose glucohydrolase, EC 3.2.1.20
   Maltose + H2O => 2 D-Glucose  (c0sr)
   Genes: fig|6666666.1104745.peg.2001

2. Amylomaltase (maltotetraose), EC 2.4.1.25, 2.4.1.8, 3.2.1.20
   Maltotetraose + Maltose <=> Maltopentaose + D-Glucose  (c0sr)
   Genes: fig|6666666.1104745.peg.2622

3. Amylomaltase (maltopentaose), EC 2.4.1.25, 2.4.1.8, 3.2.1.20
   Maltose + Maltopentaose <=> Maltohexaose + D-Glucose  (c0sr)
   Genes: fig|6666666.1104745.peg.2622

4. Amylomaltase (maltotriose), EC 2.4.1.25, 2.4.1.8, 3.2.1.20
   Amylotriose + Maltose <=> D-Glucose + Maltotetraose  (c0sr)
   Genes: fig|6666666.1104745.peg.2622

5. Maltose alpha-D-glucosylmutase, EC 5.4.99.16
   Maltose <=> TRHL  (c0sr)
   Genes: fig|6666666.1104745.peg.567

6. ATP alpha D glucose 1 phosphate adenylyltransferase, EC 2.7.7.27
   Glucose-1-phosphate + ATP <=> ADPglucose + PPi  (c0sr)
   Genes: (fig|6666666.1104745.peg.2617) and (fig|6666666.1104745.peg.2618)

7. UDPglucuronate 4-epimerase, EC 5.1.3.6
   UDPglucuronate <=> UDPgalacturonate  (c0sr)
   Genes: fig|6666666.1104745.peg.564

8. 3 phospho D glyceroyl phosphate alpha D glucose 1 phosphate 6 phosphotransferase, EC 2.7.1.106
   H+ + Glucose-1-phosphate + 1,3-Bisphospho-D-glycerate <=> alpha-D-glucose-1,6-biphosphate + 3-Phosphoglycerate  (c0sr)
   Genes: fig|6666666.1104745.peg.1964 or fig|6666666.1104745.peg.2114

9. Sucrose 6-phosphate fructohydrolase, EC 3.2.1.26
   H2O + 6-Phosphosucrose <=> D-glucose-6-phosphate + D-Fructose  (c0sr)
   Genes: fig|6666666.1104745.peg.216

10. GTP:alpha-D-glucose-1-phosphate guanylyltransferase, EC 2.7.7.34
   GTP + Glucose-1-phosphate <=> GDP-glucose + PPi  (c0sr)
   Genes: fig|6666666.1104745.peg.2171

11. maltose glucohydrolase, EC 3.2.1.20
   Maltose + H2O => 2 D-Glucose  (c0bf)
   Genes: fig|6666666.1032887.peg.1682 or fig|6666666.1032887.peg.2150 or fig|6666666.1032887.peg.1813

12. Amylomaltase (maltotetraose), EC 2.4.1.25, 2.4.1.8, 3.2.1.20
   Maltotetraose + Maltose <=> Maltopentaose + D-Glucose  (c0bf)
   Genes: fig|6666666.1032887.peg.3959 or fig|6666666.1032887.peg.3877

13. D-Glucoside glucohydrolase, EC 3.2.1.21
   D-Glucoside + H2O <=> ROH + D-Glucose  (c0bf)
   Genes: fig|6666666.1032887.peg.3240

14. Amylomaltase (maltopentaose), EC 2.4.1.25, 2.4.1.8, 3.2.1.20
   Maltose + Maltopentaose <=> Maltohexaose + D-Glucose  (c0bf)
   Genes: fig|6666666.1032887.peg.3877 or fig|6666666.1032887.peg.3959

15. Amylomaltase (maltotriose), EC 2.4.1.25, 2.4.1.8, 3.2.1.20
   Maltose + Amylotriose <=> D-Glucose + Maltotetraose  (c0bf)
   Genes: fig|6666666.1032887.peg.3959 or fig|6666666.1032887.peg.3877

16. Dextrin 6-alpha-D-glucanohydrolase, EC 3.2.1.33
   Starch + H2O <=> Amylose + D-Glucose  (c0bf)
   Genes: fig|6666666.1032887.peg.771 or fig|6666666.1032887.peg.3731 or fig|6666666.1032887.peg.3719 or fig|6666666.1032887.peg.3880 or fig|6666666.1032887.peg.770

17. Maltose alpha-D-glucosylmutase, EC 5.4.99.16
   Maltose <=> TRHL  (c0bf)
   Genes: fig|6666666.1032887.peg.3033

18. cellobiose glucohydrolase, EC 3.2.1.21
   CELB + H2O => 2 beta-D-Glucose  (c0bf)
   Genes: fig|6666666.1032887.peg.1048 or fig|6666666.1032887.peg.3613 or fig|6666666.1032887.peg.2885 or fig|6666666.1032887.peg.1974 or fig|6666666.1032887.peg.675 or fig|6666666.1032887.peg.2996 or fig|6666666.1032887.peg.747 or fig|6666666.1032887.peg.798 or fig|6666666.1032887.peg.3611 or fig|6666666.1032887.peg.3612 or fig|6666666.1032887.peg.673 or fig|6666666.1032887.peg.3264 or fig|6666666.1032887.peg.674 or fig|6666666.1032887.peg.3240

19. beta-D-Glucose 1-phosphate 1,6-phosphomutase, EC 5.4.2.6
   beta-D-Glucose 1-phosphate <=> beta-D-Glucose 6-phosphate  (c0bf)
   Genes: fig|6666666.1032887.peg.650 or fig|6666666.1032887.peg.650

20. cellobiose glucohydrolase, EC 3.2.1.21, 3.2.1.74
   H2O + CELB => 2 D-Glucose  (c0bf)
   Genes: fig|6666666.1032887.peg.1048 or fig|6666666.1032887.peg.2885 or fig|6666666.1032887.peg.3613 or fig|6666666.1032887.peg.1974 or fig|6666666.1032887.peg.675 or fig|6666666.1032887.peg.2996 or fig|6666666.1032887.peg.798 or fig|6666666.1032887.peg.747 or fig|6666666.1032887.peg.3612 or fig|6666666.1032887.peg.3611 or fig|6666666.1032887.peg.673 or fig|6666666.1032887.peg.3264 or fig|6666666.1032887.peg.674 or fig|6666666.1032887.peg.3240

21. sucrose phosphate alpha D glucosyltransferase, EC 2.4.1.7
   Phosphate + Sucrose <=> D-Fructose + Glucose-1-phosphate  (c0bf)
   Genes: fig|6666666.1032887.peg.1906

22. ATP alpha D glucose 1 phosphate adenylyltransferase, EC 2.7.7.27
   Glucose-1-phosphate + ATP <=> ADPglucose + PPi  (c0bf)
   Genes: (fig|6666666.1032887.peg.61) and (fig|6666666.1032887.peg.1408 or fig|6666666.1032887.peg.62 or fig|6666666.1032887.peg.1407)

23. 3 phospho D glyceroyl phosphate alpha D glucose 1 phosphate 6 phosphotransferase, EC 2.7.1.106
   H+ + Glucose-1-phosphate + 1,3-Bisphospho-D-glycerate <=> 3-Phosphoglycerate + alpha-D-glucose-1,6-biphosphate  (c0bf)
   Genes: fig|6666666.1032887.peg.1574 or fig|6666666.1032887.peg.3004 or fig|6666666.1032887.peg.3911

24. CTP alpha D glucose 1 phosphate cytidylyltransferase, EC 2.7.7.33
   CTP + Glucose-1-phosphate <=> CDP-glucose + PPi  (c0bf)
   Genes: fig|6666666.1032887.peg.1853 or fig|6666666.1032887.peg.2915

Genes: fig|6666666.1104745.peg.2001, fig|6666666.1104745.peg.2622, fig|6666666.1104745.peg.567, fig|6666666.1104745.peg.2617, fig|6666666.1104745.peg.2618, fig|6666666.1104745.peg.564, fig|6666666.1104745.peg.1964, fig|6666666.1104745.peg.2114, fig|6666666.1104745.peg.216, fig|6666666.1104745.peg.2171, fig|6666666.1032887.peg.1682, fig|6666666.1032887.peg.2150, fig|6666666.1032887.peg.1813, fig|6666666.1032887.peg.3959, fig|6666666.1032887.peg.3877, fig|6666666.1032887.peg.3033, fig|6666666.1032887.peg.61, fig|6666666.1032887.peg.1408, fig|6666666.1032887.peg.62, fig|6666666.1032887.peg.1407, fig|6666666.1032887.peg.3240, fig|6666666.1032887.peg.1048, fig|6666666.1032887.peg.3613, fig|6666666.1032887.peg.2885, fig|6666666.1032887.peg.1974, fig|6666666.1032887.peg.675, fig|6666666.1032887.peg.2996, fig|6666666.1032887.peg.747, fig|6666666.1032887.peg.798, fig|6666666.1032887.peg.3611, fig|6666666.1032887.peg.3612, fig|6666666.1032887.peg.673, fig|6666666.1032887.peg.3264, fig|6666666.1032887.peg.674, fig|6666666.1032887.peg.1574, fig|6666666.1032887.peg.3004, fig|6666666.1032887.peg.3911, fig|6666666.1032887.peg.650, fig|6666666.1032887.peg.1853, fig|6666666.1032887.peg.2915, fig|6666666.1032887.peg.771, fig|6666666.1032887.peg.3731, fig|6666666.1032887.peg.3719, fig|6666666.1032887.peg.3880, fig|6666666.1032887.peg.770, fig|6666666.1032887.peg.1906

Subsystem: Starch and sucrose metabolism